One subsystem of YL58 (AGStecher/OMM12-Resource), a genome-scale metabolic model of Blautia producta: 5 reactions and 2 genes.

1. Phenyllactate:NAD+ oxidoreductase, EC 1.1.1.110, 1.1.1.222
   NAD + PLCT ⇌ H+ + NADH + Phenylpyruvate  (cytosol)
   Genes: QQQ92625_1
   MetaNetX MNXR106955

2. Phenyllactate:NADP+ oxidoreductase, EC 1.1.1.110, 1.1.1.222
   NADP + PLCT ⇌ H+ + NADPH + Phenylpyruvate  (cytosol)
   Genes: QQQ92625_1
   MetaNetX MNXR106956

3. 3,4-Dihydroxy-L-phenylalanine:2-oxoglutarate aminotransferase, EC 2.6.1.49
   2-Oxoglutarate + L-Dopa ⇌ L-Glutamate + 3-(3,4-Dihydroxyphenyl)pyruvate  (cytosol)
   Genes: QQQ94016_1
   KEGG R02077; MetaNetX MNXR107300

4. 4-hydroxyphenyllactate:NAD+ oxidoreductase, EC 1.1.1.110, 1.1.1.222
   NAD + HPL ⇌ H+ + NADH + p-hydroxyphenylpyruvate  (cytosol)
   Genes: QQQ92625_1
   KEGG R03336; MetaNetX MNXR94842

5. 4-Hydroxyphenyllactate:NADP+ oxidoreductase, EC 1.1.1.110, 1.1.1.222
   NADP + HPL ⇌ H+ + NADPH + p-hydroxyphenylpyruvate  (cytosol)
   Genes: QQQ92625_1
   KEGG R03338; MetaNetX MNXR108104

Genes: QQQ92625_1, QQQ94016_1

Subsystem: rosmarinic acid biosynthesis II